A KEGG organism pathway
Organism: Burkholderia cenocepacia DDS 22E-1 (Prokaryotes > Bacteria > Betaproteobacteria > Burkholderia)
Projected from a reference pathway through KEGG orthologs, so not all of it need apply to this organism.

[Reactions]
Homogentisate => 4-Maleylacetoacetate. Homogentisate + Oxygen <=> 4-Maleylacetoacetate (R02519, EC 1.13.11.5). Catalysed by homogentisate 1,2-dioxygenase: hmgA (DM39_631), DM39_6327.
4-Maleylacetoacetate <=> 4-Fumarylacetoacetate (R03181, EC 5.2.1.2). Catalysed by maleylacetoacetate isomerase: maiA (DM39_3728), maiA (DM39_4229), maiA (DM39_2903).
4-Fumarylacetoacetate => Fumarate + Acetoacetate. Acetoacetate + Fumarate <=> 4-Fumarylacetoacetate + H2O (R01364, EC 3.7.1.2). Catalysed by fumarylacetoacetase: fahA (DM39_632); fumarylacetoacetate (FAA) hydrolase: DM39_3000.
Acrylic acid => Propenoyl-CoA. Acetyl-CoA + Acrylic acid <=> Acetate + Propenoyl-CoA (R05509, EC 2.8.3.12). Catalysed by glutaconate CoA-transferase, subunit B: DM39_6218.
Acrylamide => Acrylic acid. Acrylic acid + Ammonia <=> Acrylamide + H2O (R05551, EC 3.5.1.4). Catalysed by amidase: DM39_4516, amiE (DM39_3685), DM39_81, DM39_5979.
3-Vinylcatechol => 2-Hydroxy-6-oxoocta-2,4,7-trienoate. 3-Vinylcatechol + Oxygen <=> 2-Hydroxy-6-oxoocta-2,4,7-trienoate (R05404, EC 1.13.11.2). Catalysed by catechol 2,3-dioxygenase: DM39_4837.
2-Hydroxy-6-oxoocta-2,4,7-trienoate => Acrylic acid + 2-Hydroxy-2,4-pentadienoate. 2-Hydroxy-6-oxoocta-2,4,7-trienoate + H2O <=> 2-Hydroxy-2,4-pentadienoate + Acrylic acid (R05362, EC 3.7.1.9). Catalysed by 2-hydroxymuconate-semialdehyde hydrolase: xylF (DM39_4829).
Phenylacetaldehyde => Phenylacetic acid. Phenylacetaldehyde + NAD+ + H2O <=> Phenylacetic acid + NADH + H+ (R02536, EC 1.2.1.39). Catalysed by phenylacetaldehyde dehydrogenase: DM39_6815, feaB (DM39_5850), DM39_4451, DM39_4065.
2-Phenylacetamide => Phenylacetic acid. 2-Phenylacetamide + H2O <=> Phenylacetic acid + Ammonia (R02540, EC 3.5.1.4). Catalysed by amidase: DM39_4516, amiE, DM39_81, DM39_5979.
Phenylacetonitrile => Phenylacetic acid. Phenylacetonitrile + 2 H2O <=> Phenylacetic acid + Ammonia (R07855, EC 3.5.5.1). Catalysed by nitrilase: nit2 (DM39_513).

The pathway described above: Styrene degradation - Burkholderia cenocepacia DDS 22E-1
KEGG pathway bcen00643
Class: Metabolism > Xenobiotics biodegradation and metabolism
